Achromobacter xylosoxidans GCA_001566985.1 (cristalzucsd/Achromobacter_xylosoxidans): Lipopolysaccharide Biosynthesis / Recycling
Organism: Achromobacter xylosoxidans
36 reactions and 23 genes.
The model file names no subsystems; reactions are grouped by the subsystem or pathway that their identifiers have in BiGG, VMH, KEGG or MetaCyc, so a group may be only a fragment of its pathway.

- Phosphoenolpyruvate + H2O + D-Arabinose 5-phosphate -> Phosphate + 3-Deoxy-D-manno-octulosonate 8-phosphate in the cytoplasm. 3-deoxy -D-manno-octulosonic -acid 8-phosphate synthase (EC 2.5.1.55), encoded by G_KXJ64663__46__1.
- H2O + 3-Deoxy-D-manno-octulosonate 8-phosphate -> Phosphate + 3-Deoxy-D-manno-2-octulosonate in the cytoplasm. 3-deoxy-manno-octulosonate-8-phosphatase (EC 3.1.3.45), encoded by G_KXJ67027__46__1.
- CTP + 3-Deoxy-D-manno-2-octulosonate -> Diphosphate + CMP-3-deoxy-D-manno-octulosonate in the cytoplasm. 3-deoxy-manno-octulosonate cytidylyltransferase (EC 2.7.7.38), encoded by G_KXJ64599__46__1.
- CMP-3-deoxy-D-manno-octulosonate + 2,3,2'3'-Tetrakis(beta-hydroxymyristoyl)-D-glucosaminyl-1,6-beta-D-glucosamine 1,4'-bisphosphate -> H+ + CMP + KDO-lipid IV(A) in the cytoplasm. 3-deoxy-D-manno-octulosonic acid transferase (EC 2.4.99.12), no gene assigned.
- CMP-3-deoxy-D-manno-octulosonate + KDO-lipid IV(A) -> H+ + CMP + KDO(2)-lipid IV(A) in the cytoplasm. 3-deoxy-D-manno-octulosonic acid transferase (EC 2.4.99.13), no gene assigned.
- Dodecanoyl-ACP (n-C12:0ACP) + KDO(2)-lipid IV(A) -> KDO(2)-lipid IV(A) with laurate + Acyl carrier protein in the cytoplasm. Endotoxin Synthesis (lauroyl transferase) (EC 2.3.1.241), encoded by G_KXJ66934__46__1 or G_KXJ66934__46__1.
- UDP-N-acetyl-D-glucosamine + (R)-3-Hydroxytetradecanoyl-[acyl-carrier protein] <-> UDP-3-O-(3-hydroxytetradecanoyl)-N-acetylglucosamine + Acyl carrier protein in the cytoplasm. UDP-N-acetylglucosamine acyltransferase (EC 2.3.1.129), no gene assigned.
- UDP-3-O-(3-hydroxytetradecanoyl)-N-acetylglucosamine + H2O -> Acetate + UDP-3-O-(3-hydroxytetradecanoyl)-D-glucosamine in the cytoplasm. UDP-3-O-acetylglucosamine deacetylase (EC 3.5.1.108), encoded by G_KXJ63365__46__1.
- UDP-3-O-(3-hydroxytetradecanoyl)-D-glucosamine + (R)-3-Hydroxytetradecanoyl-[acyl-carrier protein] -> H+ + UDP-2,3-bis(3-hydroxytetradecanoyl)glucosamine + Acyl carrier protein in the cytoplasm. UDP-3-O-(3-hydroxymyristoyl)glucosamine acyltransferase (EC 2.3.1.191), encoded by G_KXJ63819__46__1.
- UDP-2,3-bis(3-hydroxytetradecanoyl)glucosamine + H2O -> 2 H+ + UMP + 2,3-Bis(3-hydroxytetradecanoyl)-beta-D-glucosaminyl 1-phosphate in the cytoplasm. UDP-sugar hydrolase (EC 3.6.1.54), encoded by G_KXJ66760__46__1.
- 2,3-Bis(3-hydroxytetradecanoyl)-beta-D-glucosaminyl 1-phosphate + UDP-2,3-bis(3-hydroxytetradecanoyl)glucosamine -> H+ + Lipid A Disaccharide + UDP in the cytoplasm. Lipid A disaccaride synthase (EC 2.4.1.182), encoded by G_KXJ63816__46__1.
- ATP + Lipid A Disaccharide -> H+ + ADP + 2,3,2'3'-Tetrakis(beta-hydroxymyristoyl)-D-glucosaminyl-1,6-beta-D-glucosamine 1,4'-bisphosphate in the cytoplasm. Tetraacyldisaccharide 4'kinase (EC 2.7.1.130), no gene assigned.
- KDO(2)-lipid IV(A) with laurate + Myristoyl-ACP (n-C14:0ACP) -> KDO(2)-lipid (A) + Acyl carrier protein in the cytoplasm. Endotoxin Synthesis (myristoyl transferase) (EC 2.3.1.243), encoded by G_KXJ66933__46__1.
- KDO(2)-lipid (A) [cytoplasm] + ATP [cytoplasm] + H2O [cytoplasm] -> H+ [cytoplasm] + ADP [cytoplasm] + Phosphate [cytoplasm] + KDO(2)-lipid (A) [periplasm]. Lipid A transport via ABC system (periplasm), encoded by G_KXJ67623__46__1.
- ADP-L-glycero-D-manno-heptose + KDO(2)-lipid (A) -> H+ + Heptosyl-kdo2-lipidA + ADP in the cytoplasm. Heptosyltransferase I (LPS core synthesis) (EC 2.4), encoded by G_KXJ66900__46__1.
- Cis-hexadec-9-enoyl-[acyl-carrier protein] (n-C16:1) + KDO(2)-lipid IV(A) -> KDO(2)-lipid IV(A) with palmitoleoyl + Acyl carrier protein in the cytoplasm. Endotoxin Synthesis (palmitoleoyl ACP), encoded by G_KXJ66933__46__1.
- KDO(2)-lipid IV(A) with palmitoleoyl + Myristoyl-ACP (n-C14:0ACP) -> Cold adapted KDO(2)-lipid (A) + Acyl carrier protein in the cytoplasm. Endotoxin Synthesis (myristoyl transferase), encoded by G_KXJ66933__46__1.
- ATP [cytoplasm] + H2O [cytoplasm] + Cold adapted KDO(2)-lipid (A) [cytoplasm] -> H+ [cytoplasm] + Cold adapted KDO(2)-lipid (A) [periplasm] + ADP [cytoplasm] + Phosphate [cytoplasm]. Lipid (cold) A transport via ABC system (periplasm), encoded by G_KXJ67623__46__1.
- Cold adapted KDO(2)-lipid (A) [periplasm] + ATP [cytoplasm] + H2O [cytoplasm] -> H+ [cytoplasm] + ADP [cytoplasm] + Cold adapted KDO(2)-lipid (A) [extracellular] + Phosphate [cytoplasm]. Cold lipid A transport via ABC system (periplasm to extracellular), encoded by G_KXJ67024__46__1.
- H+ + Core oligosaccharide lipid A + Hexadecanoate (n-C16:0) -> Hepta-acylated core oligosaccharide lipid A (E. coli) + H2O in the extracellular. Core oligosaccharide lipid A:hexadecanoate transferase (n-C16:0) (extracellular membrane), encoded by G_KXJ63375__46__1.
- Inner core oligosaccharide lipid A (E coli) + UDPglucose -> H+ + Glucosyl-inner core oligosaccharide lipid A + UDP in the cytoplasm. Glucosyltransferase I (LPS core synthesis), encoded by G_KXJ67746__46__1.
- H+ + KDO(2)-lipid (A) + Hexadecanoate (n-C16:0) -> Hepta-acylated KDO(2)-lipid (A) + H2O in the extracellular. Lipid A:hexadecanoate transferase (n-C16:0) (extracellular membrane), encoded by G_KXJ63375__46__1.
- Glucosyl-galactosyl-glucosyl-inner core oligosaccharide lipid A + UDPglucose -> H+ + Glucosyl-glucosyl-galactosyl-glucosyl-inner core oligosaccharide lipid A + UDP in the cytoplasm. Glucosyltransferase III (LPS core synthesis), encoded by G_KXJ67630__46__1.
- Undecaprenyl-diphospho N-acetylglucosamine-N-acetylmannosaminuronate-N-acetamido-4,6-dideoxy-D-galactose [cytoplasm] -> Undecaprenyl-diphospho N-acetylglucosamine-N-acetylmannosaminuronate-N-acetamido-4,6-dideoxy-D-galactose [periplasm]. Enterobacterial common antigen transferase (flippase, cytoplasm to periplasm), encoded by G_KXJ66949__46__1.
- ATP [cytoplasm] + H2O [cytoplasm] + Core oligosaccharide lipid A [cytoplasm] -> H+ [cytoplasm] + ADP [cytoplasm] + Phosphate [cytoplasm] + Core oligosaccharide lipid A [periplasm]. Core oligosaccharide lipid A transport via ABC system (periplasm), encoded by G_KXJ67623__46__1.
- ATP [cytoplasm] + KDO(2)-lipid IV(A) [periplasm] + H2O [cytoplasm] -> H+ [cytoplasm] + ADP [cytoplasm] + Phosphate [cytoplasm] + KDO(2)-lipid IV(A) [extracellular]. KDO(2)-lipid IV A transport via ABC system (periplasm to extracellular), encoded by G_KXJ67024__46__1.
- ATP [cytoplasm] + 4-Amino-4-deoxy-L-arabinose modified core oligosaccharide lipid A [periplasm] + H2O [cytoplasm] -> H+ [cytoplasm] + ADP [cytoplasm] + Phosphate [cytoplasm] + 4-Amino-4-deoxy-L-arabinose modified core oligosaccharide lipid A [extracellular]. Arabinose modified core oligosaccharide lipid A transport via ABC system (periplasm to extracellular), encoded by G_KXJ67024__46__1.
- ATP [cytoplasm] + (enterobacterial common antigen)x4 core oligosaccharide lipid A [periplasm] + H2O [cytoplasm] -> H+ [cytoplasm] + ADP [cytoplasm] + Phosphate [cytoplasm] + (enterobacterial common antigen)x4 core oligosaccharide lipid A [extracellular]. Enterobacterial common antigen (x4) core oligosaccharide lipid A transport via ABC system (periplasm to extracellular), encoded by G_KXJ67511__46__1.
- Core oligosaccharide lipid A diphosphate [periplasm] + ATP [cytoplasm] + H2O [cytoplasm] -> H+ [cytoplasm] + ADP [cytoplasm] + Phosphate [cytoplasm] + Core oligosaccharide lipid A diphosphate [extracellular]. Core oligosaccharide lipid A diphosphate transport via ABC system (periplasm to extracellular), encoded by G_KXJ67024__46__1.
- Sedoheptulose 7-phosphate -> D-Glycero-D-manno-heptose 7-phosphate in the cytoplasm. Sedoheptulose 7-phosphate isomerase (EC 5.3.1.28), encoded by G_KXJ67015__46__1.
- ATP + D-Glycero-D-manno-heptose 7-phosphate -> H+ + ADP + D-Glycero-D-manno-heptose 1,7-bisphosphate in the cytoplasm. D-glycero-D-manno-heptose 7-phosphate kinase, encoded by G_KXJ67438__46__1.
- H2O + D-Glycero-D-manno-heptose 1,7-bisphosphate -> Phosphate + D-Glycero-D-manno-heptose 1-phosphate in the cytoplasm. D-glycero-D-manno-heptose 1,7-bisphosphate phosphatase, encoded by G_KXJ64782__46__1.
- H+ + ATP + D-Glycero-D-manno-heptose 1-phosphate -> Diphosphate + ADP-D-glycero-D-manno-heptose in the cytoplasm. D-glycero-D-manno-hepose 1-phosphate adenyltransferase (EC 2.7.7.70), encoded by G_KXJ65296__46__1 or G_KXJ67438__46__1.
- ADP-D-glycero-D-manno-heptose -> ADP-L-glycero-D-manno-heptose in the cytoplasm. ADP-D-glycero-D-manno-heptose epimerase (EC 5.1.3.20), encoded by G_KXJ67439__46__1.
- ADP-L-glycero-D-manno-heptose + Phospho-heptosyl-heptosyl-kdo2-lipidA -> Heptosyl-phospho-heptosyl-heptosyl-kdo2-lipidA + H+ + ADP in the cytoplasm. Heptosyltransferase III (LPS core synthesis), encoded by G_KXJ66900__46__1.
- Uridine 5''-diphospho-{beta}-4-deoxy-4-formamido-L-arabinose + Undecaprenyl phosphate -> Undecaprenyl phosphate-4-amino-4-formyl-L-arabinose + UDP in the cytoplasm. Undecaprenyl phosphate-L-Ara4FN transferase, encoded by G_KXJ67586__46__1.

Genes: G_KXJ66760__46__1, G_KXJ63816__46__1, G_KXJ64599__46__1, G_KXJ66934__46__1, G_KXJ66933__46__1, G_KXJ64782__46__1, G_KXJ67439__46__1, G_KXJ65296__46__1, G_KXJ67438__46__1, G_KXJ64663__46__1, G_KXJ67027__46__1, G_KXJ63365__46__1, G_KXJ63375__46__1, G_KXJ67746__46__1, G_KXJ67623__46__1, G_KXJ67630__46__1, G_KXJ66949__46__1, G_KXJ67024__46__1, G_KXJ67511__46__1, G_KXJ67015__46__1, G_KXJ63819__46__1, G_KXJ67586__46__1, G_KXJ66900__46__1